1232659.5 (emmamglass/Bacterial_Pathogens_GENRE_Database): Cysteine and methionine metabolism
Organism: Haemophilus influenzae 2019
25 reactions and 25 genes.
The model file names no subsystems; reactions are grouped by the subsystem or pathway that their identifiers have in BiGG, VMH, KEGG or MetaCyc, so a group may be only a fragment of its pathway.
Identifiers like hik:HifGL_001610 are KEGG genes, often of other species, which seem to stand in for this genome's matching genes.

- Acetyl-CoA + L-Serine <-> CoA + O-Acetyl-L-serine in the cytosol. Serine Acetyltransferase (EC 2.3.1.30), encoded by hik:HifGL_001610.
- H2S + O-Acetyl-L-serine -> Acetate + L-Cysteine in the cytosol. Cysteine Synthase (EC 2.5.1.47, 2.5.1.65), encoded by hit:NTHI1269 or pfla:Pflav_073950 or thap:FNC98_15825.
- O-Acetyl-L-homoserine + L-Cysteine -> Acetate + H+ + Cystathionine in the cytosol. O-Acetyl-L-Homoserine Succinate-Lyase (Adding Cysteine) (EC 2.5.1.48), encoded by hia:H733_0649.
- L-Cysteine + O-Succinyl-L-homoserine -> (2R)-2-azaniumyl-4-{[(2R)-2-azaniumyl-2-carboxylatoethyl]sulfanyl}butanoate + Succinate + H+ in the cytosol. O-Succinylhomoserine (Thiol)-Lyase (EC 2.5.1.48, 4.2.99.9), encoded by hia:H733_0649.
- H2O + (2R)-2-azaniumyl-4-{[(2R)-2-azaniumyl-2-carboxylatoethyl]sulfanyl}butanoate -> NH3 + Pyruvate + Homocysteine in the cytosol. Beta-cystathionase (EC 4.4.1.8), encoded by hia:H733_0008.
- L-Cystine + H2O <-> Thiocysteine + NH3 + Pyruvate in the cytosol. L-Cystine L-Cysteine-Lyase (Deaminating) (EC 4.4.1.1, 4.4.1.8), encoded by hia:H733_0008.
- Mercaptopyruvate + Sulfite <-> Pyruvate + H2S2O3 in the cytosol. 3-Mercaptopyruvate:cyanide sulfurtransferase (EC 2.8.1.2), encoded by frf:LO80_06760.
- Homocysteine + 5-Methyltetrahydrofolate <-> L-Methionine + Tetrahydrofolate in the cytosol. 5-Methyltetrahydrofolate:L-homocysteine S-methyltransferase (EC 2.1.1.13), encoded by hix:NTHI723_00595 or daa:AKL17_2636.
- L-Methionine + H2O -> MTTL + NH3 + 2-Oxobutyrate in the cytosol. L-Methionine methanethiol-lyase (deaminating) (EC 4.4.1.11), encoded by cbi:CLJ_B0032.
- H2O + ATP + L-Methionine -> Phosphate + PPi + S-Adenosyl-L-methionine + H+ in the cytosol. Methionine Adenosyltransferase (EC 2.5.1.6), encoded by hip:CGSHiEE_06180.
- DNA cytosine + S-Adenosyl-L-methionine <-> DNA 5-methylcytosine + S-Adenosyl-homocysteine + H+ in the cytosol. DNA (cytosine-5-)-methyltransferase (EC 2.1.1.37), encoded by haeg:NCTC8502_01553 or plh:VT85_23895 or mani:DP067_03585 or hiq:CGSHiGG_05020 or hit:NTHI1487 or echg:FY206_05140.
- H2O + S-Adenosyl-homocysteine <-> S-Ribosylhomocysteine + Adenine in the cytosol. S-Adenosyl-L-homocysteine homocysteinylribohydrolase (EC 3.2.2.9), encoded by hix:NTHI723_00431.
- 5-Methylthioadenosine + H2O <-> 5-Methylthio-D-ribose + Adenine in the cytosol. 5'-methylthioadenosine nucleosidase (EC 3.2.2.16, 3.2.2.9), encoded by hix:NTHI723_00431.
- S-Ribosylhomocysteine -> N-(3-Oxododecanoyl)homoserine lactone + Homocysteine in the cytosol. S-(5-deoxy-D-ribos-5-yl)-L-homocysteine homocysteine-lyase[(4S)-4,5-dihydroxypentan-2,3-dione-forming] (EC 4.4.1.21), encoded by hiu:HIB_06200.
- Homocysteine + 5-Methyltetrahydropteroyltri-L-glutamate -> L-Methionine + Tetrahydropteroyltri-L-glutamate in the cytosol. 5-Methyltetrahydropteroyltriglutamate---Homocysteine S-Methyltransferase (EC 2.1.1.14), encoded by hay:C3V42_01665 or hiw:NTHI477_00037.
- H2O + S-Adenosyl-homocysteine <-> Homocysteine + Adenosine in the cytosol. ADENOSYLHOMOCYSTEINASE-RXN (EC 3.3.1.1), no gene assigned.
- H2O + L-Cysteine -> NH3 + Pyruvate + H+ + H2S in the cytosol. L-Cysteine Hydrogen-Sulfide-Lyase (Deaminating; Pyruvate-Forming) (EC 4.1.99.1, 4.4.1.1, 4.4.1.28), encoded by hia:H733_0008.
- L-Glutamate + Mercaptopyruvate <-> 2-Oxoglutarate + L-Cysteine in the cytosol. CGT (EC 2.6.1.1, 2.6.1.3), encoded by hik:HifGL_001288.
- L-Cysteate + 2-Oxoglutarate <-> 3-Sulfopyruvate + L-Glutamate in the cytosol. L-Cysteate:2-oxoglutarate aminotransferase (EC 2.6.1.1), encoded by hik:HifGL_001288.
- 3-Sulfinoalanine + 2-Oxoglutarate <-> 3-Sulfinopyruvate + L-Glutamate in the cytosol. 3-Sulfino-L-Alanine:2-Oxoglutarate Aminotransferase (EC 2.6.1.1), encoded by hik:HifGL_001288.
- (2R)-3-Sulfolactate + NAD <-> NADH + H+ + 3-Sulfopyruvate in the cytosol. (R)-2-hydroxyacid:NAD+ oxidoreductase (EC 1.1.1.272, 1.1.1.337), encoded by hip:CGSHiEE_05985.
- L-Serine <-> Dehydroalanine + H2O in the cytosol. L-Serine hydro-lyase (deaminating) (EC 4.3.1.17), encoded by hie:R2846_0293.
- Succinyl-CoA + L-Homoserine -> CoA + O-Succinyl-L-homoserine in the cytosol. Homoserine O-Succinyltransferase (EC 2.3.1.46), encoded by hiz:R2866_0850.
- O-Succinyl-L-homoserine + H2O -> 2-Oxobutyrate + NH3 + Succinate + H+ in the cytosol. METBALT-RXN (EC 2.5.1.48, 4.3.1.-), encoded by hia:H733_0649.
- Acetyl-CoA + L-Homoserine -> CoA + O-Acetyl-L-homoserine in the cytosol. Acetyl-CoA:L-homoserine O-acetyltransferase (EC 2.3.1.31), encoded by hiz:R2866_0850.